Nucleotide interconversion in Staphylococcus aureus M0279
Subsystem of AGORA2 Staphylococcus aureus M0279, a genome-scale metabolic model of Staphylococcus aureus M0279, version 2.01. It holds 67 reactions and 30 genes.

1. 2,3-Cyclic UMP 3-nucleotidohydrolase, EC 3.1.4.16
   2,3-cyclic UMP(1-) + H2O => 3-UMP(2-) + H+  (cytosol)
   Genes: B959_RS06535 or B959_RS15770

2. 2,3-Cyclic CMP 3-nucleotidohydrolase, EC 3.1.4.16
   2,3-Cyclic CMP + H2O => 3-cmp + H+  (cytosol)
   Genes: B959_RS06535 or B959_RS15770

3. 2,3-Cyclic AMP 3-nucleotidohydrolase, EC 3.1.4.16
   2,3-Cyclic AMP + H2O => 3-AMP(2-) + H+  (cytosol)
   Genes: B959_RS06535 or B959_RS15770

4. 2,3-Cyclic GMP 3-nucleotidohydrolase, EC 3.1.4.16
   2,3-Cyclic GMP + H2O => 3-GMP + H+  (cytosol)
   Genes: B959_RS06535 or B959_RS15770

5. Adenylate Kinase, EC 2.7.4.3
   AMP + ATP <=> 2 ADP  (cytosol)
   Genes: 1224926.3.1734_17.peg

6. adenylate kinase (Inorganic triphosphate), EC 2.7.4.3
   AMP + triphosphate(5-) <=> ADP + Diphosphate  (cytosol)
   Genes: B959_RS12770

7. Adentylate Kinase (GTP), EC 2.7.4.10, 2.7.4.4
   AMP + GTP <=> ADP + GDP  (cytosol)
   Genes: 1224926.3.1734_17.peg

8. Adenylate Cyclase, EC 4.6.1.1
   ATP => 3,5-cyclic AMP(1-) + Diphosphate  (cytosol)
   Genes: B959_RS06435 or B959_RS06435

9. ADPribose Diphosphatase, EC 3.6.1.13
   ADPribose + H2O => AMP + 2 H+ + alpha-D-Ribose 5-phosphate  (cytosol)
   Genes: B959_RS09175

10. 3, 5-Bisphosphate Nucleotidase, EC 3.1.3.7, 3.1.3.97
   H2O + adenosine 3,5-bismonophosphate(4-) => AMP + phosphate  (cytosol)

11. ATPcytidine 5-Phosphotransferase, EC 2.7.1.213, 2.7.1.48
   ATP + Cytidine => ADP + CMP + H+  (cytosol)
   Genes: B959_RS09720

12. cytidine kinase (GTP), EC 2.7.1.213, 2.7.1.48
   Cytidine + GTP => CMP + GDP + H+  (cytosol)
   Genes: B959_RS09720

13. Cytidylate Kinase (CMP), EC 2.7.4.14, 2.7.4.25
   ATP + CMP <=> ADP + CDP  (cytosol)
   Genes: B959_RS08765

14. adenylate kinase (CTP)
   AMP + CTP <=> ADP + CDP  (cytosol)
   Genes: 1224926.3.1734_17.peg

15. Nucleoside-Diphosphate Kinase (ATP:CDP), EC 2.7.4.6
   ATP + CDP <=> ADP + CTP  (cytosol)
   Genes: B959_RS08725

16. ribonucleoside-triphosphate reductase (CTP), EC 1.17.4.2
   CTP + Reduced thioredoxin => dCTP + H2O + Oxidized thioredoxin  (cytosol)
   Genes: B959_RS14655

17. adenylate kinase (dCTP)
   AMP + dCTP <=> ADP + dCDP  (cytosol)
   Genes: 1224926.3.1734_17.peg

18. Cytidylate Kinase (dCMP), EC 2.7.4.13, 2.7.4.14, 2.7.4.25
   ATP + dCMP <=> ADP + dCDP  (cytosol)
   Genes: B959_RS08765

19. Nucleoside-Diphosphate Kinase (ATP:dCDP), EC 2.7.4.6
   ATP + dCDP <=> ADP + dCTP  (cytosol)
   Genes: B959_RS08725

20. Ribonucleoside-Diphosphate Reductase (CDP), EC 1.17.4.1
   CDP + Reduced thioredoxin => dCDP + H2O + Oxidized thioredoxin  (cytosol)
   Genes: B959_RS05210 and B959_RS05215 and B959_RS05205

21. Deoxyuridine Kinase (ATP:Deoxyuridine), EC 2.7.1.145, 2.7.1.21
   ATP + Deoxyuridine => ADP + dUMP + H+  (cytosol)
   Genes: B959_RS12235

22. Thymidylate Synthase, EC 2.1.1.45
   dUMP + 5,10-Methylenetetrahydrofolate => 7,8-Dihydrofolate + dTMP  (cytosol)
   Genes: 1224926.3.890_20.peg

23. DTMP Kinase, EC 2.7.4.12, 2.7.4.13, 2.7.4.9
   ATP + dTMP => ADP + dTDP  (cytosol)
   Genes: B959_RS17295

24. adenylate kinase (dTTP)
   AMP + dTTP <=> ADP + dTDP  (cytosol)
   Genes: 1224926.3.1734_17.peg

25. Nucleoside-Diphosphate Kinase (ATP:dTDP), EC 2.7.4.6
   ATP + dTDP <=> ADP + dTTP  (cytosol)
   Genes: B959_RS08725

26. Deoxyuridine Phosphorylase, EC 2.4.2.1, 2.4.2.2, 2.4.2.3, 2.4.2.4
   Deoxyuridine + phosphate <=> 2-Deoxy-D-ribose 1-phosphate + uracil  (cytosol)
   Genes: (B959_RS12330 or B959_RS15725) or B959_RS12320

27. Inosine hydrolase, EC 3.2.2.8
   H2O + Inosine => Hypoxanthine + D-ribose  (cytosol)
   Genes: B959_RS16245

28. Nucleoside-Diphosphate Kinase (ATP:GDP), EC 2.7.4.6
   ATP + GDP <=> ADP + GTP  (cytosol)
   Genes: B959_RS08725

29. Nucleoside-Diphosphate Kinase (ATP:UDP), EC 2.7.4.6
   ATP + UDP <=> ADP + UTP  (cytosol)
   Genes: 1224926.3.930_16.peg

30. CTP Synthase (NH3), EC 6.3.4.2
   ATP + Ammonium + UTP => ADP + CTP + 2 H+ + phosphate  (cytosol)
   Genes: B959_RS12275

31. UTPcytidine 5-phosphotransferase, EC 2.7.1.48
   Cytidine + UTP => CMP + H+ + UDP  (cytosol)
   Genes: B959_RS09720

32. ribonucleoside-triphosphate reductase (UTP), EC 1.17.4.2
   Reduced thioredoxin + UTP => dUTP + H2O + Oxidized thioredoxin  (cytosol)
   Genes: B959_RS14655

33. adenylate kinase (dUTP)
   AMP + dUTP <=> ADP + dUDP  (cytosol)
   Genes: 1224926.3.1734_17.peg

34. Nucleoside-Diphosphate Kinase (ATP:dUDP), EC 2.7.4.6
   ATP + dUDP <=> ADP + dUTP  (cytosol)
   Genes: B959_RS08725

35. Uridine triphosphate:AMP phosphotransferase, EC 2.7.4.10
   AMP + UTP <=> ADP + UDP  (cytosol)
   Genes: 1224926.3.1734_17.peg

36. 5-Nucleotidase (AMP), EC 3.1.3.5
   AMP + H2O => Adenosine + phosphate  (cytosol)
   Genes: B959_RS15255

37. Purine-Nucleoside Phosphorylase (Adenosine), EC 2.4.2.1
   Adenosine + phosphate <=> Adenine + alpha-D-Ribose 1-phosphate  (cytosol)
   Genes: B959_RS12330 or B959_RS15725

38. Purine-Nucleoside Phosphorylase (Xanthosine), EC 2.4.2.-, 2.4.2.1
   phosphate + xanthosine <=> alpha-D-Ribose 1-phosphate + Xanthine  (cytosol)
   Genes: B959_RS12330 or B959_RS15725

39. Ribonucleoside-Diphosphate Reductase (ADP), EC 1.17.4.1
   ADP + Reduced thioredoxin => dADP + H2O + Oxidized thioredoxin  (cytosol)
   Genes: B959_RS05215 and B959_RS05205 and B959_RS05210

40. adenylate kinase (dATP)
   AMP + dATP <=> ADP + dADP  (cytosol)
   Genes: 1224926.3.1734_17.peg

41. guanylate kinase (GMPdATP), EC 2.7.4.8
   dATP + GMP <=> dADP + GDP  (cytosol)
   Genes: B959_RS07450

42. Nucleoside-Diphosphate Kinase (ATP:dADP), EC 2.7.4.6
   ATP + dADP <=> ADP + dATP  (cytosol)
   Genes: B959_RS08725

43. ATP:AMP Phosphotransferase Ec:2.7.4.11
   ATP + dAMP(2-) <=> ADP + dADP  (cytosol)
   Genes: B959_RS12770

44. Ribonucleoside-Diphosphate Reductase (GDP), EC 1.17.4.1
   GDP + Reduced thioredoxin => dGDP + H2O + Oxidized thioredoxin  (cytosol)
   Genes: B959_RS05210 and B959_RS05215 and B959_RS05205

45. adenylate kinase (dGTP)
   AMP + dGTP <=> ADP + dGDP  (cytosol)
   Genes: 1224926.3.1734_17.peg

46. Deoxyguanylate Kinase (dGMP:ATP), EC 2.7.4.12, 2.7.4.13, 2.7.4.8
   ATP + dGMP <=> ADP + dGDP  (cytosol)
   Genes: B959_RS07450

47. Nucleoside-Diphosphate Kinase (ATP:dGDP), EC 2.7.4.6
   ATP + dGDP <=> ADP + dGTP  (cytosol)
   Genes: B959_RS08725

48. Ribonucleoside-Diphosphate Reductase (UDP), EC 1.17.4.1
   Reduced thioredoxin + UDP => dUDP + H2O + Oxidized thioredoxin  (cytosol)
   Genes: B959_RS05215 and B959_RS05205 and B959_RS05210

49. ribonucleoside-triphosphate reductase (ATP), EC 1.17.4.2
   ATP + Reduced thioredoxin => dATP + H2O + Oxidized thioredoxin  (cytosol)
   Genes: B959_RS14655

50. ribonucleoside-triphosphate reductase (GTP), EC 1.17.4.2
   GTP + Reduced thioredoxin => dGTP + H2O + Oxidized thioredoxin  (cytosol)
   Genes: B959_RS14655

51. Thymidine Kinase (ATP:Thymidine), EC 2.7.1.145, 2.7.1.21
   ATP + Thymidine => ADP + dTMP + H+  (cytosol)
   Genes: B959_RS12235

52. uridylate kinase (UMP), EC 2.7.4.22
   ATP + UMP => ADP + UDP  (cytosol)

53. Adenylosuccinate Synthase, EC 6.3.4.4
   L-aspartate + GTP + IMP => N6-(1,2-Dicarboxyethyl)-AMP + GDP + 2 H+ + phosphate  (cytosol)
   Genes: 1224926.3.2229.peg

54. ITPcytidine 5-phosphotransferase, EC 2.7.4.14
   Cytidine + ITP(3-) => CMP + H+ + IDP(3-)  (cytosol)
   Genes: B959_RS08765

55. Nucleoside-Diphosphate Kinase (ATP:IDP), EC 2.7.4.6
   ATP + IDP(3-) <=> ADP + ITP(3-)  (cytosol)
   Genes: B959_RS08725

56. Deoxyadenosine Kinase, EC 2.7.1.145, 2.7.1.74, 2.7.1.76
   ATP + 2-deoxyadenosine => ADP + dAMP(2-) + H+  (cytosol)
   Genes: (B959_RS04370 or B959_RS04365) and (B959_RS04365 or B959_RS04370)

57. 5-Nucleotidase (dAMP), EC 3.1.3.5, 3.1.3.89
   dAMP(2-) + H2O => 2-deoxyadenosine + phosphate  (cytosol)
   Genes: B959_RS15255

58. Guanylate Kinase (GMP:ATP), EC 2.7.4.8
   ATP + GMP <=> ADP + GDP  (cytosol)
   Genes: B959_RS07450

59. GMP Reductase, EC 1.7.1.7
   GMP + 2 H+ + NADPH => IMP + NADP+ + Ammonium  (cytosol)
   Genes: 1224926.3.802.peg

60. IMP Dehydrogenase, EC 1.1.1.205
   H2O + IMP + NAD+ => H+ + NADH + Xanthosine 5-phosphate  (cytosol)
   Genes: 1224926.3.2588_21.peg

61. GMP Synthase, EC 6.3.5.2
   ATP + L-glutamine + H2O + Xanthosine 5-phosphate => AMP + L-glutamate + GMP + 2 H+ + Diphosphate  (cytosol)
   Genes: 1224926.3.2587_17.peg

62. 5-Nucleotidase (GMP), EC 3.1.3.5
   GMP + H2O => Guanosine + phosphate  (cytosol)
   Genes: B959_RS15255

63. Guanosine ribohydrolase, EC 3.2.2.1
   Guanosine + H2O => Guanine + D-ribose  (cytosol)
   Genes: B959_RS16245

64. 5-Nucleotidase (XMP), EC 3.1.3.5
   H2O + Xanthosine 5-phosphate => phosphate + xanthosine  (cytosol)
   Genes: B959_RS15255

65. Xanthosine hydrolase, EC 3.2.2.8
   H2O + xanthosine => D-ribose + Xanthine  (cytosol)
   Genes: B959_RS16245

66. 5-Nucleotidase (dGMP), EC 3.1.3.5, 3.1.3.89
   dGMP + H2O => Deoxyguanosine + phosphate  (cytosol)
   Genes: B959_RS15255

67. ATP:Deoxyguanosine 5-Phosphotransferase, EC 2.7.1.113
   ATP + Deoxyguanosine => ADP + dGMP + H+  (cytosol)
   Genes: (B959_RS04370 or B959_RS04365) and (B959_RS04365 or B959_RS04370)

Genes: B959_RS06535, B959_RS15770, 1224926.3.1734_17.peg, B959_RS12770, B959_RS06435, B959_RS09175, 1224926.3.2229.peg, B959_RS12275, B959_RS09720, B959_RS08765, B959_RS04370, B959_RS04365, B959_RS07450, B959_RS17295, B959_RS12235, B959_RS12330, B959_RS15725, B959_RS12320, 1224926.3.802.peg, 1224926.3.2587_17.peg, B959_RS16245, 1224926.3.2588_21.peg, B959_RS08725, 1224926.3.930_16.peg, B959_RS15255, B959_RS05215, B959_RS05205, B959_RS05210, B959_RS14655, 1224926.3.890_20.peg